Aminoacyl-tRNA biosynthesis - Azoarcus olearius DQS-4
KEGG pathway aoa00970
Organism: Azoarcus olearius DQS-4 (Prokaryotes > Bacteria > Betaproteobacteria > Azoarcus)
Projected from a reference pathway through KEGG orthologs, so not all of it need apply to this organism.
Class: Genetic Information Processing > Translation

Reactions:
- L-Tyrosine => L-Tyrosyl-tRNA(Tyr). ATP + L-Tyrosine + tRNA(Tyr) <=> AMP + Diphosphate + L-Tyrosyl-tRNA(Tyr) (R02918, EC 6.1.1.1). Catalysed by tyrosyl-tRNA synthetase: dqs_2891.
- L-Alanine => L-Alanyl-tRNA. ATP + L-Alanine + tRNA(Ala) <=> AMP + Diphosphate + L-Alanyl-tRNA (R03038, EC 6.1.1.7). Catalysed by alanyl-tRNA synthetase: dqs_2915.
- L-Arginine => L-Arginyl-tRNA(Arg). ATP + L-Arginine + tRNA(Arg) <=> AMP + Diphosphate + L-Arginyl-tRNA(Arg) (R03646, EC 6.1.1.19). Catalysed by arginyl-tRNA synthetase: dqs_0392.
- L-Asparaginyl-tRNA(Asn) => L-Aspartyl-tRNA(Asn). L-Asparaginyl-tRNA(Asn) + L-Glutamate + Orthophosphate + ADP <=> L-Aspartyl-tRNA(Asn) + L-Glutamine + ATP + H2O (R04212, EC 6.3.5.6). Catalysed by aspartyl-tRNA(Asn)/glutamyl-tRNA(Gln) amidotransferase subunit A: dqs_0181; aspartyl-tRNA(Asn)/glutamyl-tRNA(Gln) amidotransferase subunit B: dqs_0179; aspartyl-tRNA(Asn)/glutamyl-tRNA(Gln) amidotransferase subunit C: dqs_0182.
- L-Cysteine => L-Cysteinyl-tRNA(Cys). ATP + L-Cysteine + tRNA(Cys) <=> AMP + Diphosphate + L-Cysteinyl-tRNA(Cys) (R03650, EC 6.1.1.16). Catalysed by cysteinyl-tRNA synthetase: dqs_1168.
- L-Glutamine => Glutaminyl-tRNA. ATP + L-Glutamine + tRNA(Gln) <=> AMP + Diphosphate + Glutaminyl-tRNA (R03652, EC 6.1.1.18). Catalysed by glutaminyl-tRNA synthetase: dqs_0907.
- Glutaminyl-tRNA => L-Glutamyl-tRNA(Gln). Glutaminyl-tRNA + L-Glutamate + Orthophosphate + ADP <=> L-Glutamyl-tRNA(Gln) + L-Glutamine + ATP + H2O (R03905, EC 6.3.5.7). Catalysed by aspartyl-tRNA(Asn)/glutamyl-tRNA(Gln) amidotransferase subunit A: dqs_0181; aspartyl-tRNA(Asn)/glutamyl-tRNA(Gln) amidotransferase subunit B: dqs_0179; aspartyl-tRNA(Asn)/glutamyl-tRNA(Gln) amidotransferase subunit C: dqs_0182.
- Glycine => Glycyl-tRNA(Gly). ATP + Glycine + tRNA(Gly) <=> AMP + Diphosphate + Glycyl-tRNA(Gly) (R03654, EC 6.1.1.14). Catalysed by glycyl-tRNA synthetase alpha chain: dqs_0855; glycyl-tRNA synthetase beta chain: dqs_0856.
- L-Histidine => L-Histidyl-tRNA(His). ATP + L-Histidine + tRNA(His) <=> AMP + Diphosphate + L-Histidyl-tRNA(His) (R03655, EC 6.1.1.21). Catalysed by histidyl-tRNA synthetase: dqs_1000.
- L-Isoleucine => L-Isoleucyl-tRNA(Ile). ATP + L-Isoleucine + tRNA(Ile) <=> AMP + Diphosphate + L-Isoleucyl-tRNA(Ile) (R03656, EC 6.1.1.5). Catalysed by isoleucyl-tRNA synthetase: dqs_1320.
- L-Leucine => L-Leucyl-tRNA. ATP + L-Leucine + tRNA(Leu) <=> AMP + Diphosphate + L-Leucyl-tRNA (R03657, EC 6.1.1.4). Catalysed by leucyl-tRNA synthetase: dqs_3352.
- L-Lysine => L-Lysyl-tRNA. ATP + L-Lysine + tRNA(Lys) <=> AMP + Diphosphate + L-Lysyl-tRNA (R03658, EC 6.1.1.6). Catalysed by lysyl-tRNA synthetase, class II: dqs_1610.
- L-Methionine => L-Methionyl-tRNA. ATP + L-Methionine + tRNA(Met) <=> AMP + Diphosphate + L-Methionyl-tRNA (R03659, EC 6.1.1.10). Catalysed by methionyl-tRNA synthetase: dqs_3340.
- L-Methionyl-tRNA + 10-Formyltetrahydrofolate <=> Tetrahydrofolate + N-Formylmethionyl-tRNA (R03940, EC 2.1.2.9). Catalysed by methionyl-tRNA formyltransferase: dqs_0110.
- L-Phenylalanine => L-Phenylalanyl-tRNA(Phe). ATP + L-Phenylalanine + tRNA(Phe) <=> AMP + Diphosphate + L-Phenylalanyl-tRNA(Phe) (R03660, EC 6.1.1.20). Catalysed by phenylalanyl-tRNA synthetase alpha chain: dqs_1192; phenylalanyl-tRNA synthetase beta chain: dqs_1193.
- L-Proline => L-Prolyl-tRNA(Pro). ATP + L-Proline + tRNA(Pro) <=> AMP + Diphosphate + L-Prolyl-tRNA(Pro) (R03661, EC 6.1.1.15). Catalysed by prolyl-tRNA synthetase: dqs_2900.
- L-Serine => L-Seryl-tRNA(Ser). ATP + L-Serine + tRNA(Ser) <=> AMP + Diphosphate + L-Seryl-tRNA(Ser) (R03662, EC 6.1.1.11). Catalysed by seryl-tRNA synthetase: dqs_1491.
- L-Threonine => L-Threonyl-tRNA(Thr). ATP + L-Threonine + tRNA(Thr) <=> AMP + Diphosphate + L-Threonyl-tRNA(Thr) (R03663, EC 6.1.1.3). Catalysed by threonyl-tRNA synthetase: dqs_1188.
- L-Tryptophan => L-Tryptophanyl-tRNA(Trp). ATP + L-Tryptophan + tRNA(Trp) <=> AMP + Diphosphate + L-Tryptophanyl-tRNA(Trp) (R03664, EC 6.1.1.2). Catalysed by tryptophanyl-tRNA synthetase: dqs_3840.
- L-Valine => L-Valyl-tRNA(Val). ATP + L-Valine + tRNA(Val) <=> AMP + Diphosphate + L-Valyl-tRNA(Val) (R03665, EC 6.1.1.9). Catalysed by valyl-tRNA synthetase: dqs_3047.
- L-Aspartate => L-Aspartyl-tRNA(Asp). tRNA(Asp) + L-Aspartate + ATP <=> L-Aspartyl-tRNA(Asp) + Diphosphate + AMP (R05577, EC 6.1.1.12). Catalysed by aspartyl-tRNA synthetase: dqs_3376.
- L-Glutamate => L-Glutamyl-tRNA(Glu). tRNA(Glu) + L-Glutamate + ATP <=> L-Glutamyl-tRNA(Glu) + Diphosphate + AMP (R05578, EC 6.1.1.17). Catalysed by glutamyl-tRNA synthetase: dqs_1602.
- L-Serine => L-Seryl-tRNA(Sec). ATP + L-Serine + tRNA(Sec) <=> AMP + Diphosphate + L-Seryl-tRNA(Sec) (R08218, EC 6.1.1.11). Catalysed by seryl-tRNA synthetase: dqs_1491.

Other genes on the map:
- dqs_0200: tRNA-Ala [K14218]
- dqs_0794: tRNA-Ala [K14218]
- dqs_1133: tRNA-Ala [K14218]
- dqs_1405: tRNA-Ala [K14218]
- dqs_1130: tRNA-Ala [K14218]
- dqs_1503: tRNA-Ala [K14218]
- dqs_3330: tRNA-Ala [K14218]
- dqs_3319: tRNA-Arg [K14219]
- dqs_0197: tRNA-Arg [K14219]
- dqs_2232: tRNA-Arg [K14219]
- dqs_1470: tRNA-Arg [K14219]
- dqs_1733: tRNA-Asn [K14220]
- dqs_1734: tRNA-Asn [K14220]
- dqs_1132: tRNA-Asp [K14221]
- dqs_1135: tRNA-Asp [K14221]
- dqs_1776: tRNA-Cys [K14222]
- dqs_0830: tRNA-Gln [K14223]
- dqs_1134: tRNA-Glu [K14224]
- dqs_1131: tRNA-Glu [K14224]
- dqs_1777: tRNA-Gly [K14225]
- dqs_3573: tRNA-Gly [K14225]
- dqs_3934: tRNA-Gly [K14225]
- dqs_1775: tRNA-Gly [K14225]
- dqs_2231: tRNA-His [K14226]
- dqs_0793: tRNA-Ile [K14227]
- dqs_1404: tRNA-Ile [K14227]
- dqs_0199: tRNA-Ile [K14227]
- dqs_3331: tRNA-Ile [K14227]
- dqs_1519: tRNA-Leu [K14228]
- dqs_1012: tRNA-Leu [K14228]
- dqs_2024: tRNA-Leu [K14228]
- dqs_0980: tRNA-Leu [K14228]
- dqs_1781: tRNA-Leu [K14228]
- dqs_1011: tRNA-Leu [K14228]
- dqs_0422: tRNA-Lys [K14229]
- dqs_0640: tRNA-Lys [K14229]
- dqs_2750: tRNA-Met [K14230]
- dqs_0846: tRNA-Met [K14230]
- dqs_1054: tRNA-Phe [K14231]
- dqs_1116: tRNA-Pro [K14232]
- dqs_1196: tRNA-Pro [K14232]
- dqs_2233: tRNA-Pro [K14232]
- dqs_2421: tRNA-Ser [K14233]
- dqs_1211: tRNA-Ser [K14233]
- dqs_1448: tRNA-Ser [K14233]
- dqs_3246: tRNA-Ser [K14233]
- dqs_2821: tRNA-Thr [K14234]
- dqs_1305: tRNA-Thr [K14234]
- dqs_3572: tRNA-Thr [K14234]
- dqs_3570: tRNA-Trp [K14235]
- dqs_3574: tRNA-Tyr [K14236]
- dqs_2195: tRNA-Val [K14237]
- dqs_2197: tRNA-Val [K14237]
- dqs_1187: tRNA-Val [K14237]
- dqs_2196: tRNA-Val [K14237]
